# Degradation of aromatic compounds - Microcella humidisoli
KEGG pathway mhum01220
Organism: Microcella humidisoli (Prokaryotes > Bacteria > Actinomycetota > Microcella)
Derived from the reference map by orthology, which does not show that the pathway is active here.
Class: Pathway map

Microorganisms are known to be capable of degrading diverse chemical substances including man-made chemicals in the environment that are mostly aromatic compounds. This diagram illustrates combination patterns of reaction modules for biodegradation of aromatic compounds, consisting of three main types of ring dihydroxylation modules, followed by meta- or ortho-cleavage modules, together with an optional preprocessing module for converting methyl group to carboxyl group on the aromatic ring.

Reactions
  Catechol => 2-Hydroxymuconate semialdehyde. Catechol + Oxygen <=> 2-Hydroxymuconate semialdehyde (R00816, EC 1.13.11.2). Catalysed by catechol 2,3-dioxygenase: NNL39_04565.
  4-Methylcatechol => 2-Hydroxy-5-methyl-cis,cis-muconic semialdehyde. 4-Methylcatechol + Oxygen <=> 2-Hydroxy-5-methyl-cis,cis-muconic semialdehyde (R05295, EC 1.13.11.2). Catalysed by catechol 2,3-dioxygenase: NNL39_04565.
  trans-Cinnamate => cis-3-(3-Carboxyethenyl)-3,5-cyclohexadiene-1,2-diol. trans-Cinnamate + Oxygen + NADH + H+ <=> cis-3-(3-Carboxyethenyl)-3,5-cyclohexadiene-1,2-diol + NAD+ (R06783, EC 1.14.12.19). Catalysed by 3-phenylpropionate/trans-cinnamate dioxygenase ferredoxin reductase component: NNL39_08025; 3-phenylpropionate/trans-cinnamate dioxygenase ferredoxin component: NNL39_11675.
  3,4-Dihydroxyphenylacetate => 2-Hydroxy-5-carboxymethylmuconate semialdehyde. 3,4-Dihydroxyphenylacetate + Oxygen <=> 2-Hydroxy-5-carboxymethylmuconate semialdehyde (R03303, EC 1.13.11.15). Catalysed by 3,4-dihydroxyphenylacetate 2,3-dioxygenase: NNL39_08635.
  2-Hydroxy-5-carboxymethylmuconate semialdehyde => 5-Carboxymethyl-2-hydroxymuconate. 2-Hydroxy-5-carboxymethylmuconate semialdehyde + NAD+ + H2O <=> 5-Carboxymethyl-2-hydroxymuconate + NADH + H+ (R04418, EC 1.2.1.60). Catalysed by 5-carboxymethyl-2-hydroxymuconic-semialdehyde dehydrogenase: NNL39_08640.
  2-Oxo-2,3-dihydrofuran-5-acetate => 3-Oxoadipate. 2-Oxo-2,3-dihydrofuran-5-acetate + H2O <=> 3-Oxoadipate (R02991, EC 3.1.1.24). Catalysed by 3-oxoadipate enol-lactonase / 4-carboxymuconolactone decarboxylase: pcaC (NNL39_07985).
  3,4-Dihydroxybenzoate => 3-Carboxy-cis,cis-muconate. 3,4-Dihydroxybenzoate + Oxygen <=> 3-Carboxy-cis,cis-muconate (R01631, EC 1.13.11.3). Catalysed by protocatechuate 3,4-dioxygenase, alpha subunit: pcaG (NNL39_07970); protocatechuate 3,4-dioxygenase, beta subunit: pcaH (NNL39_07965).
  3-Carboxy-cis,cis-muconate => 2-Carboxy-2,5-dihydro-5-oxofuran-2-acetate. 2-Carboxy-2,5-dihydro-5-oxofuran-2-acetate <=> 3-Carboxy-cis,cis-muconate (R03307, EC 5.5.1.2). Catalysed by 3-carboxy-cis,cis-muconate cycloisomerase: NNL39_07975.
  2-Carboxy-2,5-dihydro-5-oxofuran-2-acetate => 2-Oxo-2,3-dihydrofuran-5-acetate. 2-Carboxy-2,5-dihydro-5-oxofuran-2-acetate <=> 2-Oxo-2,3-dihydrofuran-5-acetate + CO2 (R03470, EC 4.1.1.44). Catalysed by 3-oxoadipate enol-lactonase / 4-carboxymuconolactone decarboxylase: pcaC.
  4-Hydroxybenzoate => 3,4-Dihydroxybenzoate. 4-Hydroxybenzoate + Oxygen + NADPH + H+ <=> 3,4-Dihydroxybenzoate + NADP+ + H2O (R01298, EC 1.14.13.2). Catalysed by p-hydroxybenzoate 3-monooxygenase: NNL39_07955.
  2,3-Dihydroxytoluene => 2-Hydroxy-6-keto-2,4-heptadienoate. 2,3-Dihydroxytoluene + Oxygen <=> 2-Hydroxy-6-keto-2,4-heptadienoate (R04089, EC 1.13.11.2). Catalysed by catechol 2,3-dioxygenase: NNL39_04565.
  3-Vinylcatechol => 2-Hydroxy-6-oxoocta-2,4,7-trienoate. 3-Vinylcatechol + Oxygen <=> 2-Hydroxy-6-oxoocta-2,4,7-trienoate (R05404, EC 1.13.11.2). Catalysed by catechol 2,3-dioxygenase: NNL39_04565.
  Phenylpropanoate => cis-3-(Carboxy-ethyl)-3,5-cyclo-hexadiene-1,2-diol. Phenylpropanoate + Oxygen + NADH + H+ <=> cis-3-(Carboxy-ethyl)-3,5-cyclo-hexadiene-1,2-diol + NAD+ (R06782, EC 1.14.12.19). Catalysed by 3-phenylpropionate/trans-cinnamate dioxygenase ferredoxin reductase component: NNL39_08025; 3-phenylpropionate/trans-cinnamate dioxygenase ferredoxin component: NNL39_11675.
  1-Hydroxymethylnaphthalene => 1-Naphthaldehyde. 1-Hydroxymethylnaphthalene + NAD+ <=> 1-Naphthaldehyde + NADH + H+ (R06917, EC 1.1.1.1). Catalysed by S-(hydroxymethyl)glutathione dehydrogenase / alcohol dehydrogenase: NNL39_07615.
  (2-Naphthyl)methanol => 2-Naphthaldehyde. (2-Naphthyl)methanol + NAD+ <=> 2-Naphthaldehyde + NADH + H+ (R06927, EC 1.1.1.1). Catalysed by S-(hydroxymethyl)glutathione dehydrogenase / alcohol dehydrogenase: NNL39_07615.
